Organism: Homo sapiens

Associated metabolites
PC(22:6(5Z,7Z,10Z,13Z,16Z,19Z)-OH(4)/P-18:0); PC(22:6(5Z,7Z,10Z,13Z,16Z,19Z)-OH(4)/P-18:1(11Z)); PC(22:6(5Z,7Z,10Z,13Z,16Z,19Z)-OH(4)/P-18:1(9Z)); PC(22:6(5Z,8E,10Z,13Z,15E,19Z)-2OH(7S, 17S)/14:0); PC(22:6(5Z,8E,10Z,13Z,15E,19Z)-2OH(7S, 17S)/14:1(9Z)); PC(22:6(5Z,8E,10Z,13Z,15E,19Z)-2OH(7S, 17S)/15:0); PC(22:6(5Z,8E,10Z,13Z,15E,19Z)-2OH(7S, 17S)/16:0); PC(22:6(5Z,8E,10Z,13Z,15E,19Z)-2OH(7S, 17S)/16:1(9Z)); PC(22:6(5Z,8E,10Z,13Z,15E,19Z)-2OH(7S, 17S)/17:0); PC(22:6(5Z,8E,10Z,13Z,15E,19Z)-2OH(7S, 17S)/18:0); PC(22:6(5Z,8E,10Z,13Z,15E,19Z)-2OH(7S, 17S)/18:1(11Z)); PC(22:6(5Z,8E,10Z,13Z,15E,19Z)-2OH(7S, 17S)/18:1(9Z)); PC(22:6(5Z,8E,10Z,13Z,15E,19Z)-2OH(7S, 17S)/18:2(9Z,12Z)); PC(22:6(5Z,8E,10Z,13Z,15E,19Z)-2OH(7S, 17S)/18:3(6Z,9Z,12Z)); PC(22:6(5Z,8E,10Z,13Z,15E,19Z)-2OH(7S, 17S)/18:3(9Z,12Z,15Z)); PC(22:6(5Z,8E,10Z,13Z,15E,19Z)-2OH(7S, 17S)/18:4(6Z,9Z,12Z,15Z)); PC(22:6(5Z,8E,10Z,13Z,15E,19Z)-2OH(7S, 17S)/20:0); PC(22:6(5Z,8E,10Z,13Z,15E,19Z)-2OH(7S, 17S)/20:1(11Z)); PC(22:6(5Z,8E,10Z,13Z,15E,19Z)-2OH(7S, 17S)/20:2(11Z,14Z)); PC(22:6(5Z,8E,10Z,13Z,15E,19Z)-2OH(7S, 17S)/20:3(5Z,8Z,11Z)); PC(22:6(5Z,8E,10Z,13Z,15E,19Z)-2OH(7S, 17S)/20:3(8Z,11Z,14Z)); PC(22:6(5Z,8E,10Z,13Z,15E,19Z)-2OH(7S, 17S)/20:4(5Z,8Z,11Z,14Z)); PC(22:6(5Z,8E,10Z,13Z,15E,19Z)-2OH(7S, 17S)/20:4(8Z,11Z,14Z,17Z)); PC(22:6(5Z,8E,10Z,13Z,15E,19Z)-2OH(7S, 17S)/20:5(5Z,8Z,11Z,14Z,17Z)); PC(22:6(5Z,8E,10Z,13Z,15E,19Z)-2OH(7S, 17S)/22:0); PC(22:6(5Z,8E,10Z,13Z,15E,19Z)-2OH(7S, 17S)/22:1(13Z)); PC(22:6(5Z,8E,10Z,13Z,15E,19Z)-2OH(7S, 17S)/22:2(13Z,16Z)); PC(22:6(5Z,8E,10Z,13Z,15E,19Z)-2OH(7S, 17S)/22:3(10Z,13Z,16Z)); PC(22:6(5Z,8E,10Z,13Z,15E,19Z)-2OH(7S, 17S)/22:4(7Z,10Z,13Z,16Z)); PC(22:6(5Z,8E,10Z,13Z,15E,19Z)-2OH(7S, 17S)/22:5(4Z,7Z,10Z,13Z,16Z)); PC(22:6(5Z,8E,10Z,13Z,15E,19Z)-2OH(7S, 17S)/22:5(7Z,10Z,13Z,16Z,19Z)); PC(22:6(5Z,8E,10Z,13Z,15E,19Z)-2OH(7S, 17S)/22:6(4Z,7Z,10Z,13Z,16Z,19Z)); PC(22:6(5Z,8E,10Z,13Z,15E,19Z)-2OH(7S, 17S)/24:0); PC(22:6(5Z,8E,10Z,13Z,15E,19Z)-2OH(7S, 17S)/24:1(15Z)); PC(22:6(5Z,8E,10Z,13Z,15E,19Z)-2OH(7S, 17S)/2:0); PC(22:6(5Z,8E,10Z,13Z,15E,19Z)-2OH(7S, 17S)/DiMe(11,3)); PC(22:6(5Z,8E,10Z,13Z,15E,19Z)-2OH(7S, 17S)/DiMe(11,5)); PC(22:6(5Z,8E,10Z,13Z,15E,19Z)-2OH(7S, 17S)/DiMe(13,5)); PC(22:6(5Z,8E,10Z,13Z,15E,19Z)-2OH(7S, 17S)/DiMe(9,3)); PC(22:6(5Z,8E,10Z,13Z,15E,19Z)-2OH(7S, 17S)/DiMe(9,5)); PC(22:6(5Z,8E,10Z,13Z,15E,19Z)-2OH(7S, 17S)/P-16:0); PC(22:6(5Z,8E,10Z,13Z,15E,19Z)-2OH(7S, 17S)/P-18:0); PC(22:6(5Z,8E,10Z,13Z,15E,19Z)-2OH(7S, 17S)/P-18:1(11Z)); PC(22:6(5Z,8E,10Z,13Z,15E,19Z)-2OH(7S, 17S)/P-18:1(9Z)); PC(24:0/18:1(12Z)-2OH(9,10)); PC(24:0/18:1(12Z)-O(9S,10R)); PC(24:0/18:1(9Z)-O(12,13)); PC(24:0/18:2(10E,12Z)+=O(9)); PC(24:0/18:2(9Z,11E)+=O(13)); PC(24:0/18:3(10,12,15)-OH(9)); PC(24:0/18:3(9,11,15)-OH(13)); PC(24:0/20:3(5Z,11Z,14Z)-O(8,9)); PC(24:0/20:3(5Z,8Z,11Z)-O(14R,15S)); PC(24:0/20:3(5Z,8Z,14Z)-O(11S,12R)); PC(24:0/20:3(6,8,11)-OH(5)); PC(24:0/20:3(8Z,11Z,14Z)-2OH(5,6)); PC(24:0/20:3(8Z,11Z,14Z)-O(5,6)); PC(24:0/20:4(5E,8Z,12Z,14Z)-OH(11R)); PC(24:0/20:4(5Z,7E,11Z,14Z)-OH(9)); PC(24:0/20:4(5Z,8Z,10E,14Z)-OH(12S)); PC(24:0/20:4(5Z,8Z,11Z,13E)+=O(15)); PC(24:0/20:4(5Z,8Z,11Z,13E)-OH(15S)); PC(24:0/20:4(5Z,8Z,11Z,14Z)-OH(16R)); PC(24:0/20:4(5Z,8Z,11Z,14Z)-OH(17)); PC(24:0/20:4(5Z,8Z,11Z,14Z)-OH(18R)); PC(24:0/20:4(5Z,8Z,11Z,14Z)-OH(19S)); PC(24:0/20:4(5Z,8Z,11Z,14Z)-OH(20)); PC(24:0/20:4(6E,8Z,11Z,13E)-2OH(5S,15S)); PC(24:0/20:4(6E,8Z,11Z,14Z)+=O(5)); PC(24:0/20:4(6E,8Z,11Z,14Z)-OH(5S)); PC(24:0/20:4(6Z,8E,10E,14Z)-2OH(5S,12R)); PC(24:0/20:4(7E,9E,11Z,13E)-3OH(5S,6R,15S)); PC(24:0/20:4(8Z,11Z,14Z,17Z)-2OH(5S,6R)); PC(24:0/20:5(5Z,8Z,10E,14Z,17Z)-OH(12)); PC(24:0/20:5(5Z,8Z,11Z,14Z,16E)-OH(18)); PC(24:0/20:5(5Z,8Z,11Z,14Z,16E)-OH(18R)); PC(24:0/20:5(6E,8Z,11Z,14Z,17Z)-OH(5)); PC(24:0/20:5(7Z,9Z,11E,13E,17Z)-3OH(5,6,15)); PC(24:0/22:5(4Z,7Z,10Z,13Z,19Z)-O(16,17)); PC(24:0/22:6(4Z,7Z,10Z,12E,16Z,19Z)-OH(14)); PC(24:0/22:6(4Z,7Z,10Z,13E,15E,19Z)-OH(17)); PC(24:0/22:6(4Z,7Z,11E,13Z,15E,19Z)-2OH(10S,17)); PC(24:0/22:6(4Z,8Z,10Z,13Z,16Z,19Z)-OH(7)); PC(24:0/22:6(5Z,7Z,10Z,13Z,16Z,19Z)-OH(4)); PC(24:0/22:6(5Z,8E,10Z,13Z,15E,19Z)-2OH(7S, 17S)); PC(24:0/5-iso PGF2VI); PC(24:0/6 keto-PGF1alpha); PC(24:0/LTE4); PC(24:0/PGD1); PC(24:0/PGD2); PC(24:0/PGE1); PC(24:0/PGE2); PC(24:0/PGF1alpha); PC(24:0/PGF2alpha); PC(24:0/PGJ2); PC(24:0/TXB2); PC(24:1(15Z)/18:1(12Z)-2OH(9,10)); PC(24:1(15Z)/18:1(12Z)-O(9S,10R)); PC(24:1(15Z)/18:1(9Z)-O(12,13)); PC(24:1(15Z)/18:2(10E,12Z)+=O(9)); PC(24:1(15Z)/18:2(9Z,11E)+=O(13)); PC(24:1(15Z)/18:3(10,12,15)-OH(9)); PC(24:1(15Z)/18:3(9,11,15)-OH(13)); PC(24:1(15Z)/20:3(5Z,11Z,14Z)-O(8,9)); PC(24:1(15Z)/20:3(5Z,8Z,11Z)-O(14R,15S)); PC(24:1(15Z)/20:3(5Z,8Z,14Z)-O(11S,12R)); PC(24:1(15Z)/20:3(6,8,11)-OH(5)); PC(24:1(15Z)/20:3(8Z,11Z,14Z)-2OH(5,6)); PC(24:1(15Z)/20:3(8Z,11Z,14Z)-O(5,6)); PC(24:1(15Z)/20:4(5E,8Z,12Z,14Z)-OH(11R)); PC(24:1(15Z)/20:4(5Z,7E,11Z,14Z)-OH(9)); PC(24:1(15Z)/20:4(5Z,8Z,10E,14Z)-OH(12S)); PC(24:1(15Z)/20:4(5Z,8Z,11Z,13E)+=O(15)); PC(24:1(15Z)/20:4(5Z,8Z,11Z,13E)-OH(15S)); PC(24:1(15Z)/20:4(5Z,8Z,11Z,14Z)-OH(16R)); PC(24:1(15Z)/20:4(5Z,8Z,11Z,14Z)-OH(17)); PC(24:1(15Z)/20:4(5Z,8Z,11Z,14Z)-OH(18R)); PC(24:1(15Z)/20:4(5Z,8Z,11Z,14Z)-OH(19S)); PC(24:1(15Z)/20:4(5Z,8Z,11Z,14Z)-OH(20)); PC(24:1(15Z)/20:4(6E,8Z,11Z,13E)-2OH(5S,15S)); PC(24:1(15Z)/20:4(6E,8Z,11Z,14Z)+=O(5)); PC(24:1(15Z)/20:4(6E,8Z,11Z,14Z)-OH(5S)); PC(24:1(15Z)/20:4(6Z,8E,10E,14Z)-2OH(5S,12R)); PC(24:1(15Z)/20:4(7E,9E,11Z,13E)-3OH(5S,6R,15S)); PC(24:1(15Z)/20:4(8Z,11Z,14Z,17Z)-2OH(5S,6R)); PC(24:1(15Z)/20:5(5Z,8Z,10E,14Z,17Z)-OH(12)); PC(24:1(15Z)/20:5(5Z,8Z,11Z,14Z,16E)-OH(18)); PC(24:1(15Z)/20:5(5Z,8Z,11Z,14Z,16E)-OH(18R)); PC(24:1(15Z)/20:5(6E,8Z,11Z,14Z,17Z)-OH(5)); PC(24:1(15Z)/20:5(7Z,9Z,11E,13E,17Z)-3OH(5,6,15)); PC(24:1(15Z)/22:5(4Z,7Z,10Z,13Z,19Z)-O(16,17)); PC(24:1(15Z)/22:6(4Z,7Z,10Z,12E,16Z,19Z)-OH(14)); PC(24:1(15Z)/22:6(4Z,7Z,10Z,13E,15E,19Z)-OH(17)); PC(24:1(15Z)/22:6(4Z,7Z,11E,13Z,15E,19Z)-2OH(10S,17)); PC(24:1(15Z)/22:6(4Z,8Z,10Z,13Z,16Z,19Z)-OH(7)); PC(24:1(15Z)/22:6(5Z,7Z,10Z,13Z,16Z,19Z)-OH(4)); PC(24:1(15Z)/22:6(5Z,8E,10Z,13Z,15E,19Z)-2OH(7S, 17S)); PC(24:1(15Z)/5-iso PGF2VI); PC(24:1(15Z)/6 keto-PGF1alpha); PC(24:1(15Z)/LTE4); PC(24:1(15Z)/PGD1); PC(24:1(15Z)/PGD2); PC(24:1(15Z)/PGE1); PC(24:1(15Z)/PGE2); PC(24:1(15Z)/PGF1alpha); PC(24:1(15Z)/PGF2alpha); PC(24:1(15Z)/PGJ2); PC(24:1(15Z)/TXB2); PC(2:0/18:1(12Z)-2OH(9,10)); PC(2:0/18:1(12Z)-O(9S,10R)); PC(2:0/18:1(9Z)-O(12,13)); PC(2:0/18:2(10E,12Z)+=O(9)); PC(2:0/18:2(9Z,11E)+=O(13)); PC(2:0/18:3(10,12,15)-OH(9)); PC(2:0/18:3(9,11,15)-OH(13)); PC(2:0/20:3(5Z,11Z,14Z)-O(8,9)); PC(2:0/20:3(5Z,8Z,11Z)-O(14R,15S)); PC(2:0/20:3(5Z,8Z,14Z)-O(11S,12R)); PC(2:0/20:3(6,8,11)-OH(5)); PC(2:0/20:3(8Z,11Z,14Z)-2OH(5,6)); PC(2:0/20:3(8Z,11Z,14Z)-O(5,6)); PC(2:0/20:4(5E,8Z,12Z,14Z)-OH(11R)); PC(2:0/20:4(5Z,7E,11Z,14Z)-OH(9)); PC(2:0/20:4(5Z,8Z,10E,14Z)-OH(12S)); PC(2:0/20:4(5Z,8Z,11Z,13E)+=O(15)); PC(2:0/20:4(5Z,8Z,11Z,13E)-OH(15S)); PC(2:0/20:4(5Z,8Z,11Z,14Z)-OH(16R)); PC(2:0/20:4(5Z,8Z,11Z,14Z)-OH(17)); PC(2:0/20:4(5Z,8Z,11Z,14Z)-OH(18R)); PC(2:0/20:4(5Z,8Z,11Z,14Z)-OH(19S)); PC(2:0/20:4(5Z,8Z,11Z,14Z)-OH(20)); PC(2:0/20:4(6E,8Z,11Z,13E)-2OH(5S,15S)); PC(2:0/20:4(6E,8Z,11Z,14Z)+=O(5)); PC(2:0/20:4(6E,8Z,11Z,14Z)-OH(5S)); PC(2:0/20:4(6Z,8E,10E,14Z)-2OH(5S,12R)); PC(2:0/20:4(7E,9E,11Z,13E)-3OH(5S,6R,15S)); PC(2:0/20:4(8Z,11Z,14Z,17Z)-2OH(5S,6R)); PC(2:0/20:5(5Z,8Z,10E,14Z,17Z)-OH(12)); PC(2:0/20:5(5Z,8Z,11Z,14Z,16E)-OH(18)); PC(2:0/20:5(5Z,8Z,11Z,14Z,16E)-OH(18R)); PC(2:0/20:5(6E,8Z,11Z,14Z,17Z)-OH(5)); PC(2:0/20:5(7Z,9Z,11E,13E,17Z)-3OH(5,6,15)); PC(2:0/22:5(4Z,7Z,10Z,13Z,19Z)-O(16,17)); PC(2:0/22:6(4Z,7Z,10Z,12E,16Z,19Z)-OH(14)); PC(2:0/22:6(4Z,7Z,10Z,13E,15E,19Z)-OH(17)); PC(2:0/22:6(4Z,7Z,11E,13Z,15E,19Z)-2OH(10S,17)); PC(2:0/22:6(4Z,8Z,10Z,13Z,16Z,19Z)-OH(7)); PC(2:0/22:6(5Z,7Z,10Z,13Z,16Z,19Z)-OH(4)); PC(2:0/22:6(5Z,8E,10Z,13Z,15E,19Z)-2OH(7S, 17S)); PC(2:0/5-iso PGF2VI); PC(2:0/6 keto-PGF1alpha); PC(2:0/LTE4); PC(2:0/PGD1); PC(2:0/PGD2); PC(2:0/PGE1); PC(2:0/PGE2); PC(2:0/PGF1alpha); PC(2:0/PGF2alpha); PC(2:0/PGJ2); PC(2:0/TXB2); PC(5-iso PGF2VI/14:0); PC(5-iso PGF2VI/14:1(9Z)); PC(5-iso PGF2VI/15:0); PC(5-iso PGF2VI/16:0); PC(5-iso PGF2VI/16:1(9Z)); PC(5-iso PGF2VI/17:0); PC(5-iso PGF2VI/18:0); PC(5-iso PGF2VI/18:1(11Z)); PC(5-iso PGF2VI/18:1(9Z)); PC(5-iso PGF2VI/18:2(9Z,12Z)); PC(5-iso PGF2VI/18:3(6Z,9Z,12Z)); PC(5-iso PGF2VI/18:3(9Z,12Z,15Z)); PC(5-iso PGF2VI/18:4(6Z,9Z,12Z,15Z)); PC(5-iso PGF2VI/20:0); PC(5-iso PGF2VI/20:1(11Z)); PC(5-iso PGF2VI/20:2(11Z,14Z)); PC(5-iso PGF2VI/20:3(5Z,8Z,11Z)); PC(5-iso PGF2VI/20:3(8Z,11Z,14Z)); PC(5-iso PGF2VI/20:4(5Z,8Z,11Z,14Z)); PC(5-iso PGF2VI/20:4(8Z,11Z,14Z,17Z)); PC(5-iso PGF2VI/20:5(5Z,8Z,11Z,14Z,17Z)); PC(5-iso PGF2VI/22:0); PC(5-iso PGF2VI/22:1(13Z)); PC(5-iso PGF2VI/22:2(13Z,16Z)); PC(5-iso PGF2VI/22:3(10Z,13Z,16Z)); PC(5-iso PGF2VI/22:4(7Z,10Z,13Z,16Z)); PC(5-iso PGF2VI/22:5(4Z,7Z,10Z,13Z,16Z)); PC(5-iso PGF2VI/22:5(7Z,10Z,13Z,16Z,19Z)); PC(5-iso PGF2VI/22:6(4Z,7Z,10Z,13Z,16Z,19Z)); PC(5-iso PGF2VI/24:0); PC(5-iso PGF2VI/24:1(15Z)); PC(5-iso PGF2VI/2:0); PC(5-iso PGF2VI/DiMe(11,3)); PC(5-iso PGF2VI/DiMe(11,5)); PC(5-iso PGF2VI/DiMe(13,5)); PC(5-iso PGF2VI/DiMe(9,3)); PC(5-iso PGF2VI/DiMe(9,5)); PC(5-iso PGF2VI/P-16:0); PC(5-iso PGF2VI/P-18:0); PC(5-iso PGF2VI/P-18:1(11Z)); PC(5-iso PGF2VI/P-18:1(9Z)); PC(6 keto-PGF1alpha/14:0); PC(6 keto-PGF1alpha/14:1(9Z)); PC(6 keto-PGF1alpha/15:0); PC(6 keto-PGF1alpha/16:0); PC(6 keto-PGF1alpha/16:1(9Z)); PC(6 keto-PGF1alpha/17:0); PC(6 keto-PGF1alpha/18:0); PC(6 keto-PGF1alpha/18:1(11Z)); PC(6 keto-PGF1alpha/18:1(9Z)); PC(6 keto-PGF1alpha/18:2(9Z,12Z)); PC(6 keto-PGF1alpha/18:3(6Z,9Z,12Z)); PC(6 keto-PGF1alpha/18:3(9Z,12Z,15Z)); PC(6 keto-PGF1alpha/18:4(6Z,9Z,12Z,15Z)); PC(6 keto-PGF1alpha/20:0); PC(6 keto-PGF1alpha/20:1(11Z)); PC(6 keto-PGF1alpha/20:2(11Z,14Z)); PC(6 keto-PGF1alpha/20:3(5Z,8Z,11Z)); PC(6 keto-PGF1alpha/20:3(8Z,11Z,14Z)); PC(6 keto-PGF1alpha/20:4(5Z,8Z,11Z,14Z)); PC(6 keto-PGF1alpha/20:4(8Z,11Z,14Z,17Z)); PC(6 keto-PGF1alpha/20:5(5Z,8Z,11Z,14Z,17Z)); PC(6 keto-PGF1alpha/22:0); PC(6 keto-PGF1alpha/22:1(13Z)); PC(6 keto-PGF1alpha/22:2(13Z,16Z)); PC(6 keto-PGF1alpha/22:3(10Z,13Z,16Z)); PC(6 keto-PGF1alpha/22:4(7Z,10Z,13Z,16Z)); PC(6 keto-PGF1alpha/22:5(4Z,7Z,10Z,13Z,16Z)); PC(6 keto-PGF1alpha/22:5(7Z,10Z,13Z,16Z,19Z)); PC(6 keto-PGF1alpha/22:6(4Z,7Z,10Z,13Z,16Z,19Z)); PC(6 keto-PGF1alpha/24:0); PC(6 keto-PGF1alpha/24:1(15Z)); PC(6 keto-PGF1alpha/2:0); PC(6 keto-PGF1alpha/DiMe(11,3)); PC(6 keto-PGF1alpha/DiMe(11,5)); PC(6 keto-PGF1alpha/DiMe(13,5)); PC(6 keto-PGF1alpha/DiMe(9,3)); PC(6 keto-PGF1alpha/DiMe(9,5)); PC(6 keto-PGF1alpha/P-16:0); PC(6 keto-PGF1alpha/P-18:0); PC(6 keto-PGF1alpha/P-18:1(11Z)); PC(6 keto-PGF1alpha/P-18:1(9Z)); PC(6:2(3E,5E)/14:2(11E,13E)); PC(DiMe(11,3)/18:1(12Z)-2OH(9,10)); PC(DiMe(11,3)/18:1(12Z)-O(9S,10R)); PC(DiMe(11,3)/18:1(9Z)-O(12,13)); PC(DiMe(11,3)/18:2(10E,12Z)+=O(9)); PC(DiMe(11,3)/18:2(9Z,11E)+=O(13)); PC(DiMe(11,3)/18:3(10,12,15)-OH(9)); PC(DiMe(11,3)/18:3(9,11,15)-OH(13)); PC(DiMe(11,3)/20:3(5Z,11Z,14Z)-O(8,9)); PC(DiMe(11,3)/20:3(5Z,8Z,11Z)-O(14R,15S)); PC(DiMe(11,3)/20:3(5Z,8Z,14Z)-O(11S,12R)); PC(DiMe(11,3)/20:3(6,8,11)-OH(5)); PC(DiMe(11,3)/20:3(8Z,11Z,14Z)-2OH(5,6)); PC(DiMe(11,3)/20:3(8Z,11Z,14Z)-O(5,6)); PC(DiMe(11,3)/20:4(5E,8Z,12Z,14Z)-OH(11R)); PC(DiMe(11,3)/20:4(5Z,7E,11Z,14Z)-OH(9)); PC(DiMe(11,3)/20:4(5Z,8Z,10E,14Z)-OH(12S)); PC(DiMe(11,3)/20:4(5Z,8Z,11Z,13E)+=O(15)); PC(DiMe(11,3)/20:4(5Z,8Z,11Z,13E)-OH(15S)); PC(DiMe(11,3)/20:4(5Z,8Z,11Z,14Z)-OH(16R)); PC(DiMe(11,3)/20:4(5Z,8Z,11Z,14Z)-OH(17)); PC(DiMe(11,3)/20:4(5Z,8Z,11Z,14Z)-OH(18R)); PC(DiMe(11,3)/20:4(5Z,8Z,11Z,14Z)-OH(19S)); PC(DiMe(11,3)/20:4(5Z,8Z,11Z,14Z)-OH(20)); PC(DiMe(11,3)/20:4(6E,8Z,11Z,13E)-2OH(5S,15S)); PC(DiMe(11,3)/20:4(6E,8Z,11Z,14Z)+=O(5)); PC(DiMe(11,3)/20:4(6E,8Z,11Z,14Z)-OH(5S)); PC(DiMe(11,3)/20:4(6Z,8E,10E,14Z)-2OH(5S,12R)); PC(DiMe(11,3)/20:4(7E,9E,11Z,13E)-3OH(5S,6R,15S)); PC(DiMe(11,3)/20:4(8Z,11Z,14Z,17Z)-2OH(5S,6R)); PC(DiMe(11,3)/20:5(5Z,8Z,10E,14Z,17Z)-OH(12)); PC(DiMe(11,3)/20:5(5Z,8Z,11Z,14Z,16E)-OH(18)); PC(DiMe(11,3)/20:5(5Z,8Z,11Z,14Z,16E)-OH(18R)); PC(DiMe(11,3)/20:5(6E,8Z,11Z,14Z,17Z)-OH(5)); PC(DiMe(11,3)/20:5(7Z,9Z,11E,13E,17Z)-3OH(5,6,15)); PC(DiMe(11,3)/22:5(4Z,7Z,10Z,13Z,19Z)-O(16,17)); PC(DiMe(11,3)/22:6(4Z,7Z,10Z,12E,16Z,19Z)-OH(14)); PC(DiMe(11,3)/22:6(4Z,7Z,10Z,13E,15E,19Z)-OH(17)); PC(DiMe(11,3)/22:6(4Z,7Z,11E,13Z,15E,19Z)-2OH(10S,17)); PC(DiMe(11,3)/22:6(4Z,8Z,10Z,13Z,16Z,19Z)-OH(7)); PC(DiMe(11,3)/22:6(5Z,7Z,10Z,13Z,16Z,19Z)-OH(4)); PC(DiMe(11,3)/22:6(5Z,8E,10Z,13Z,15E,19Z)-2OH(7S, 17S)); PC(DiMe(11,3)/5-iso PGF2VI); PC(DiMe(11,3)/6 keto-PGF1alpha); PC(DiMe(11,3)/DiMe(11,3)); PC(DiMe(11,3)/DiMe(11,5)); PC(DiMe(11,3)/DiMe(13,5)); PC(DiMe(11,3)/DiMe(9,3)); PC(DiMe(11,3)/DiMe(9,5)); PC(DiMe(11,3)/LTE4); PC(DiMe(11,3)/MonoMe(11,3)); PC(DiMe(11,3)/MonoMe(11,5)); PC(DiMe(11,3)/MonoMe(13,5)); PC(DiMe(11,3)/MonoMe(9,5)); PC(DiMe(11,3)/PGD1); PC(DiMe(11,3)/PGD2); PC(DiMe(11,3)/PGE1); PC(DiMe(11,3)/PGE2); PC(DiMe(11,3)/PGF1alpha); PC(DiMe(11,3)/PGF2alpha); PC(DiMe(11,3)/PGJ2); PC(DiMe(11,3)/TXB2); PC(DiMe(11,5)/18:1(12Z)-2OH(9,10)); PC(DiMe(11,5)/18:1(12Z)-O(9S,10R)); PC(DiMe(11,5)/18:1(9Z)-O(12,13)); PC(DiMe(11,5)/18:2(10E,12Z)+=O(9)); PC(DiMe(11,5)/18:2(9Z,11E)+=O(13)); PC(DiMe(11,5)/18:3(10,12,15)-OH(9)); PC(DiMe(11,5)/18:3(9,11,15)-OH(13)); PC(DiMe(11,5)/20:3(5Z,11Z,14Z)-O(8,9)); PC(DiMe(11,5)/20:3(5Z,8Z,11Z)-O(14R,15S)); PC(DiMe(11,5)/20:3(5Z,8Z,14Z)-O(11S,12R)); PC(DiMe(11,5)/20:3(6,8,11)-OH(5)); PC(DiMe(11,5)/20:3(8Z,11Z,14Z)-2OH(5,6)); PC(DiMe(11,5)/20:3(8Z,11Z,14Z)-O(5,6)); PC(DiMe(11,5)/20:4(5E,8Z,12Z,14Z)-OH(11R)); PC(DiMe(11,5)/20:4(5Z,7E,11Z,14Z)-OH(9)); PC(DiMe(11,5)/20:4(5Z,8Z,10E,14Z)-OH(12S)); PC(DiMe(11,5)/20:4(5Z,8Z,11Z,13E)+=O(15)); PC(DiMe(11,5)/20:4(5Z,8Z,11Z,13E)-OH(15S)); PC(DiMe(11,5)/20:4(5Z,8Z,11Z,14Z)-OH(16R)); PC(DiMe(11,5)/20:4(5Z,8Z,11Z,14Z)-OH(17)); PC(DiMe(11,5)/20:4(5Z,8Z,11Z,14Z)-OH(18R)); PC(DiMe(11,5)/20:4(5Z,8Z,11Z,14Z)-OH(19S)); PC(DiMe(11,5)/20:4(5Z,8Z,11Z,14Z)-OH(20)); PC(DiMe(11,5)/20:4(6E,8Z,11Z,13E)-2OH(5S,15S)); PC(DiMe(11,5)/20:4(6E,8Z,11Z,14Z)+=O(5)); PC(DiMe(11,5)/20:4(6E,8Z,11Z,14Z)-OH(5S)); PC(DiMe(11,5)/20:4(6Z,8E,10E,14Z)-2OH(5S,12R)); PC(DiMe(11,5)/20:4(7E,9E,11Z,13E)-3OH(5S,6R,15S)); PC(DiMe(11,5)/20:4(8Z,11Z,14Z,17Z)-2OH(5S,6R)); PC(DiMe(11,5)/20:5(5Z,8Z,10E,14Z,17Z)-OH(12)); PC(DiMe(11,5)/20:5(5Z,8Z,11Z,14Z,16E)-OH(18)); PC(DiMe(11,5)/20:5(5Z,8Z,11Z,14Z,16E)-OH(18R)); PC(DiMe(11,5)/20:5(6E,8Z,11Z,14Z,17Z)-OH(5)); PC(DiMe(11,5)/20:5(7Z,9Z,11E,13E,17Z)-3OH(5,6,15)); PC(DiMe(11,5)/22:5(4Z,7Z,10Z,13Z,19Z)-O(16,17)); PC(DiMe(11,5)/22:6(4Z,7Z,10Z,12E,16Z,19Z)-OH(14)); PC(DiMe(11,5)/22:6(4Z,7Z,10Z,13E,15E,19Z)-OH(17)); PC(DiMe(11,5)/22:6(4Z,7Z,11E,13Z,15E,19Z)-2OH(10S,17)); PC(DiMe(11,5)/22:6(4Z,8Z,10Z,13Z,16Z,19Z)-OH(7)); PC(DiMe(11,5)/22:6(5Z,7Z,10Z,13Z,16Z,19Z)-OH(4)); PC(DiMe(11,5)/22:6(5Z,8E,10Z,13Z,15E,19Z)-2OH(7S, 17S)); PC(DiMe(11,5)/5-iso PGF2VI); PC(DiMe(11,5)/6 keto-PGF1alpha); PC(DiMe(11,5)/DiMe(11,3)); PC(DiMe(11,5)/DiMe(11,5)); PC(DiMe(11,5)/DiMe(13,5)); PC(DiMe(11,5)/DiMe(9,3)); PC(DiMe(11,5)/DiMe(9,5)); PC(DiMe(11,5)/LTE4); PC(DiMe(11,5)/MonoMe(11,3)); PC(DiMe(11,5)/MonoMe(11,5)); PC(DiMe(11,5)/MonoMe(13,5)); PC(DiMe(11,5)/MonoMe(9,5)); PC(DiMe(11,5)/PGD1); PC(DiMe(11,5)/PGD2); PC(DiMe(11,5)/PGE1); PC(DiMe(11,5)/PGE2); PC(DiMe(11,5)/PGF1alpha); PC(DiMe(11,5)/PGF2alpha); PC(DiMe(11,5)/PGJ2); PC(DiMe(11,5)/TXB2); PC(DiMe(13,5)/18:1(12Z)-2OH(9,10)); PC(DiMe(13,5)/18:1(12Z)-O(9S,10R)); PC(DiMe(13,5)/18:1(9Z)-O(12,13)); PC(DiMe(13,5)/18:2(10E,12Z)+=O(9)); PC(DiMe(13,5)/18:2(9Z,11E)+=O(13)); PC(DiMe(13,5)/18:3(10,12,15)-OH(9)); PC(DiMe(13,5)/18:3(9,11,15)-OH(13)); PC(DiMe(13,5)/20:3(5Z,11Z,14Z)-O(8,9)); PC(DiMe(13,5)/20:3(5Z,8Z,11Z)-O(14R,15S)); PC(DiMe(13,5)/20:3(5Z,8Z,14Z)-O(11S,12R)); PC(DiMe(13,5)/20:3(6,8,11)-OH(5)); PC(DiMe(13,5)/20:3(8Z,11Z,14Z)-2OH(5,6)); PC(DiMe(13,5)/20:3(8Z,11Z,14Z)-O(5,6)); PC(DiMe(13,5)/20:4(5E,8Z,12Z,14Z)-OH(11R)); PC(DiMe(13,5)/20:4(5Z,7E,11Z,14Z)-OH(9)); PC(DiMe(13,5)/20:4(5Z,8Z,10E,14Z)-OH(12S)); PC(DiMe(13,5)/20:4(5Z,8Z,11Z,13E)+=O(15)); PC(DiMe(13,5)/20:4(5Z,8Z,11Z,13E)-OH(15S)); PC(DiMe(13,5)/20:4(5Z,8Z,11Z,14Z)-OH(16R)); PC(DiMe(13,5)/20:4(5Z,8Z,11Z,14Z)-OH(17)); PC(DiMe(13,5)/20:4(5Z,8Z,11Z,14Z)-OH(18R)); PC(DiMe(13,5)/20:4(5Z,8Z,11Z,14Z)-OH(19S)); PC(DiMe(13,5)/20:4(5Z,8Z,11Z,14Z)-OH(20)); PC(DiMe(13,5)/20:4(6E,8Z,11Z,13E)-2OH(5S,15S)); PC(DiMe(13,5)/20:4(6E,8Z,11Z,14Z)+=O(5)); PC(DiMe(13,5)/20:4(6E,8Z,11Z,14Z)-OH(5S)); PC(DiMe(13,5)/20:4(6Z,8E,10E,14Z)-2OH(5S,12R)); PC(DiMe(13,5)/20:4(7E,9E,11Z,13E)-3OH(5S,6R,15S)); PC(DiMe(13,5)/20:4(8Z,11Z,14Z,17Z)-2OH(5S,6R)); PC(DiMe(13,5)/20:5(5Z,8Z,10E,14Z,17Z)-OH(12)); PC(DiMe(13,5)/20:5(5Z,8Z,11Z,14Z,16E)-OH(18)); PC(DiMe(13,5)/20:5(5Z,8Z,11Z,14Z,16E)-OH(18R)); PC(DiMe(13,5)/20:5(6E,8Z,11Z,14Z,17Z)-OH(5)); PC(DiMe(13,5)/20:5(7Z,9Z,11E,13E,17Z)-3OH(5,6,15)); PC(DiMe(13,5)/22:5(4Z,7Z,10Z,13Z,19Z)-O(16,17)); PC(DiMe(13,5)/22:6(4Z,7Z,10Z,12E,16Z,19Z)-OH(14)); PC(DiMe(13,5)/22:6(4Z,7Z,10Z,13E,15E,19Z)-OH(17)); PC(DiMe(13,5)/22:6(4Z,7Z,11E,13Z,15E,19Z)-2OH(10S,17)); PC(DiMe(13,5)/22:6(4Z,8Z,10Z,13Z,16Z,19Z)-OH(7)); PC(DiMe(13,5)/22:6(5Z,7Z,10Z,13Z,16Z,19Z)-OH(4)); PC(DiMe(13,5)/22:6(5Z,8E,10Z,13Z,15E,19Z)-2OH(7S, 17S)); PC(DiMe(13,5)/5-iso PGF2VI); PC(DiMe(13,5)/6 keto-PGF1alpha); PC(DiMe(13,5)/DiMe(11,3)); PC(DiMe(13,5)/DiMe(11,5)); PC(DiMe(13,5)/DiMe(13,5)); PC(DiMe(13,5)/DiMe(9,3)); PC(DiMe(13,5)/DiMe(9,5)); PC(DiMe(13,5)/LTE4); PC(DiMe(13,5)/MonoMe(11,3)); PC(DiMe(13,5)/MonoMe(11,5)); PC(DiMe(13,5)/MonoMe(13,5)); PC(DiMe(13,5)/MonoMe(9,5)); PC(DiMe(13,5)/PGD1); PC(DiMe(13,5)/PGD2); PC(DiMe(13,5)/PGE1); PC(DiMe(13,5)/PGE2); PC(DiMe(13,5)/PGF1alpha); PC(DiMe(13,5)/PGF2alpha); PC(DiMe(13,5)/PGJ2); PC(DiMe(13,5)/TXB2); PC(DiMe(9,3)/18:1(12Z)-2OH(9,10)); PC(DiMe(9,3)/18:1(12Z)-O(9S,10R)); PC(DiMe(9,3)/18:1(9Z)-O(12,13)); PC(DiMe(9,3)/18:2(10E,12Z)+=O(9)); PC(DiMe(9,3)/18:2(9Z,11E)+=O(13)); PC(DiMe(9,3)/18:3(10,12,15)-OH(9)); PC(DiMe(9,3)/18:3(9,11,15)-OH(13)); PC(DiMe(9,3)/20:3(5Z,11Z,14Z)-O(8,9)); PC(DiMe(9,3)/20:3(5Z,8Z,11Z)-O(14R,15S)); PC(DiMe(9,3)/20:3(5Z,8Z,14Z)-O(11S,12R)); PC(DiMe(9,3)/20:3(6,8,11)-OH(5)); PC(DiMe(9,3)/20:3(8Z,11Z,14Z)-2OH(5,6)); PC(DiMe(9,3)/20:3(8Z,11Z,14Z)-O(5,6)); PC(DiMe(9,3)/20:4(5E,8Z,12Z,14Z)-OH(11R)); PC(DiMe(9,3)/20:4(5Z,7E,11Z,14Z)-OH(9)); PC(DiMe(9,3)/20:4(5Z,8Z,10E,14Z)-OH(12S)); PC(DiMe(9,3)/20:4(5Z,8Z,11Z,13E)+=O(15)); PC(DiMe(9,3)/20:4(5Z,8Z,11Z,13E)-OH(15S)); PC(DiMe(9,3)/20:4(5Z,8Z,11Z,14Z)-OH(16R)); PC(DiMe(9,3)/20:4(5Z,8Z,11Z,14Z)-OH(17)); PC(DiMe(9,3)/20:4(5Z,8Z,11Z,14Z)-OH(18R)); PC(DiMe(9,3)/20:4(5Z,8Z,11Z,14Z)-OH(19S)); PC(DiMe(9,3)/20:4(5Z,8Z,11Z,14Z)-OH(20)); PC(DiMe(9,3)/20:4(6E,8Z,11Z,13E)-2OH(5S,15S)); PC(DiMe(9,3)/20:4(6E,8Z,11Z,14Z)+=O(5)); PC(DiMe(9,3)/20:4(6E,8Z,11Z,14Z)-OH(5S)); PC(DiMe(9,3)/20:4(6Z,8E,10E,14Z)-2OH(5S,12R)); PC(DiMe(9,3)/20:4(7E,9E,11Z,13E)-3OH(5S,6R,15S)); PC(DiMe(9,3)/20:4(8Z,11Z,14Z,17Z)-2OH(5S,6R)); PC(DiMe(9,3)/20:5(5Z,8Z,10E,14Z,17Z)-OH(12)); PC(DiMe(9,3)/20:5(5Z,8Z,11Z,14Z,16E)-OH(18)); PC(DiMe(9,3)/20:5(5Z,8Z,11Z,14Z,16E)-OH(18R)); PC(DiMe(9,3)/20:5(6E,8Z,11Z,14Z,17Z)-OH(5)); PC(DiMe(9,3)/20:5(7Z,9Z,11E,13E,17Z)-3OH(5,6,15)); PC(DiMe(9,3)/22:5(4Z,7Z,10Z,13Z,19Z)-O(16,17)); PC(DiMe(9,3)/22:6(4Z,7Z,10Z,12E,16Z,19Z)-OH(14)); PC(DiMe(9,3)/22:6(4Z,7Z,10Z,13E,15E,19Z)-OH(17)); PC(DiMe(9,3)/22:6(4Z,7Z,11E,13Z,15E,19Z)-2OH(10S,17)); PC(DiMe(9,3)/22:6(4Z,8Z,10Z,13Z,16Z,19Z)-OH(7)); PC(DiMe(9,3)/22:6(5Z,7Z,10Z,13Z,16Z,19Z)-OH(4)); PC(DiMe(9,3)/22:6(5Z,8E,10Z,13Z,15E,19Z)-2OH(7S, 17S)); PC(DiMe(9,3)/5-iso PGF2VI); PC(DiMe(9,3)/6 keto-PGF1alpha); PC(DiMe(9,3)/DiMe(11,3)); PC(DiMe(9,3)/DiMe(11,5)); PC(DiMe(9,3)/DiMe(13,5)); PC(DiMe(9,3)/DiMe(9,3)); PC(DiMe(9,3)/DiMe(9,5)); PC(DiMe(9,3)/LTE4); PC(DiMe(9,3)/MonoMe(11,3)); PC(DiMe(9,3)/MonoMe(11,5)); PC(DiMe(9,3)/MonoMe(13,5)); PC(DiMe(9,3)/MonoMe(9,5)); PC(DiMe(9,3)/PGD1); PC(DiMe(9,3)/PGD2); PC(DiMe(9,3)/PGE1); PC(DiMe(9,3)/PGE2); PC(DiMe(9,3)/PGF1alpha); PC(DiMe(9,3)/PGF2alpha); PC(DiMe(9,3)/PGJ2); PC(DiMe(9,3)/TXB2); PC(DiMe(9,5)/18:1(12Z)-2OH(9,10)); PC(DiMe(9,5)/18:1(12Z)-O(9S,10R)); PC(DiMe(9,5)/18:1(9Z)-O(12,13)); PC(DiMe(9,5)/18:2(10E,12Z)+=O(9)); PC(DiMe(9,5)/18:2(9Z,11E)+=O(13)); PC(DiMe(9,5)/18:3(10,12,15)-OH(9)); PC(DiMe(9,5)/18:3(9,11,15)-OH(13)); PC(DiMe(9,5)/20:3(5Z,11Z,14Z)-O(8,9)); PC(DiMe(9,5)/20:3(5Z,8Z,11Z)-O(14R,15S)); PC(DiMe(9,5)/20:3(5Z,8Z,14Z)-O(11S,12R)); PC(DiMe(9,5)/20:3(6,8,11)-OH(5)); PC(DiMe(9,5)/20:3(8Z,11Z,14Z)-2OH(5,6)); PC(DiMe(9,5)/20:3(8Z,11Z,14Z)-O(5,6)); PC(DiMe(9,5)/20:4(5E,8Z,12Z,14Z)-OH(11R)); PC(DiMe(9,5)/20:4(5Z,7E,11Z,14Z)-OH(9)); PC(DiMe(9,5)/20:4(5Z,8Z,10E,14Z)-OH(12S)); PC(DiMe(9,5)/20:4(5Z,8Z,11Z,13E)+=O(15)); PC(DiMe(9,5)/20:4(5Z,8Z,11Z,13E)-OH(15S)); PC(DiMe(9,5)/20:4(5Z,8Z,11Z,14Z)-OH(16R)); PC(DiMe(9,5)/20:4(5Z,8Z,11Z,14Z)-OH(17)); PC(DiMe(9,5)/20:4(5Z,8Z,11Z,14Z)-OH(18R)); PC(DiMe(9,5)/20:4(5Z,8Z,11Z,14Z)-OH(19S)); PC(DiMe(9,5)/20:4(5Z,8Z,11Z,14Z)-OH(20)); PC(DiMe(9,5)/20:4(6E,8Z,11Z,13E)-2OH(5S,15S)); PC(DiMe(9,5)/20:4(6E,8Z,11Z,14Z)+=O(5)); PC(DiMe(9,5)/20:4(6E,8Z,11Z,14Z)-OH(5S)); PC(DiMe(9,5)/20:4(6Z,8E,10E,14Z)-2OH(5S,12R)); PC(DiMe(9,5)/20:4(7E,9E,11Z,13E)-3OH(5S,6R,15S)); PC(DiMe(9,5)/20:4(8Z,11Z,14Z,17Z)-2OH(5S,6R)); PC(DiMe(9,5)/20:5(5Z,8Z,10E,14Z,17Z)-OH(12)); PC(DiMe(9,5)/20:5(5Z,8Z,11Z,14Z,16E)-OH(18)); PC(DiMe(9,5)/20:5(5Z,8Z,11Z,14Z,16E)-OH(18R)); PC(DiMe(9,5)/20:5(6E,8Z,11Z,14Z,17Z)-OH(5)); PC(DiMe(9,5)/20:5(7Z,9Z,11E,13E,17Z)-3OH(5,6,15)); PC(DiMe(9,5)/22:5(4Z,7Z,10Z,13Z,19Z)-O(16,17)); PC(DiMe(9,5)/22:6(4Z,7Z,10Z,12E,16Z,19Z)-OH(14)); PC(DiMe(9,5)/22:6(4Z,7Z,10Z,13E,15E,19Z)-OH(17)); PC(DiMe(9,5)/22:6(4Z,7Z,11E,13Z,15E,19Z)-2OH(10S,17)); PC(DiMe(9,5)/22:6(4Z,8Z,10Z,13Z,16Z,19Z)-OH(7)); PC(DiMe(9,5)/22:6(5Z,7Z,10Z,13Z,16Z,19Z)-OH(4)); PC(DiMe(9,5)/22:6(5Z,8E,10Z,13Z,15E,19Z)-2OH(7S, 17S)); PC(DiMe(9,5)/5-iso PGF2VI); PC(DiMe(9,5)/6 keto-PGF1alpha); PC(DiMe(9,5)/DiMe(11,3)); PC(DiMe(9,5)/DiMe(11,5)); PC(DiMe(9,5)/DiMe(13,5)); PC(DiMe(9,5)/DiMe(9,3)); PC(DiMe(9,5)/DiMe(9,5)); PC(DiMe(9,5)/LTE4); PC(DiMe(9,5)/MonoMe(11,3)); PC(DiMe(9,5)/MonoMe(11,5)); PC(DiMe(9,5)/MonoMe(13,5)); PC(DiMe(9,5)/MonoMe(9,5)); PC(DiMe(9,5)/PGD1); PC(DiMe(9,5)/PGD2); PC(DiMe(9,5)/PGE1); PC(DiMe(9,5)/PGE2); PC(DiMe(9,5)/PGF1alpha); PC(DiMe(9,5)/PGF2alpha); PC(DiMe(9,5)/PGJ2); PC(DiMe(9,5)/TXB2); PC(LTE4/14:0); PC(LTE4/14:1(9Z)); PC(LTE4/15:0); PC(LTE4/16:0); PC(LTE4/16:1(9Z)); PC(LTE4/17:0); PC(LTE4/18:0); PC(LTE4/18:1(11Z)); PC(LTE4/18:1(9Z)); PC(LTE4/18:2(9Z,12Z)); PC(LTE4/18:3(6Z,9Z,12Z)); PC(LTE4/18:3(9Z,12Z,15Z)); PC(LTE4/18:4(6Z,9Z,12Z,15Z)); PC(LTE4/20:0); PC(LTE4/20:1(11Z)); PC(LTE4/20:2(11Z,14Z)); PC(LTE4/20:3(5Z,8Z,11Z)); PC(LTE4/20:3(8Z,11Z,14Z)); PC(LTE4/20:4(5Z,8Z,11Z,14Z)); PC(LTE4/20:4(8Z,11Z,14Z,17Z)); PC(LTE4/20:5(5Z,8Z,11Z,14Z,17Z)); PC(LTE4/22:0); PC(LTE4/22:1(13Z)); PC(LTE4/22:2(13Z,16Z)); PC(LTE4/22:3(10Z,13Z,16Z)); PC(LTE4/22:4(7Z,10Z,13Z,16Z)); PC(LTE4/22:5(4Z,7Z,10Z,13Z,16Z)); PC(LTE4/22:5(7Z,10Z,13Z,16Z,19Z)); PC(LTE4/22:6(4Z,7Z,10Z,13Z,16Z,19Z)); PC(LTE4/24:0); PC(LTE4/24:1(15Z)); PC(LTE4/2:0); PC(LTE4/DiMe(11,3)); PC(LTE4/DiMe(11,5)); PC(LTE4/DiMe(13,5)); PC(LTE4/DiMe(9,3)); PC(LTE4/DiMe(9,5)); PC(LTE4/P-16:0); PC(LTE4/P-18:0); PC(LTE4/P-18:1(11Z)); PC(LTE4/P-18:1(9Z)); PC(MonoMe(11,3)/DiMe(11,3)); PC(MonoMe(11,3)/DiMe(11,5)); PC(MonoMe(11,3)/DiMe(13,5)); PC(MonoMe(11,3)/DiMe(9,3)); PC(MonoMe(11,3)/DiMe(9,5)); PC(MonoMe(11,3)/MonoMe(11,3)); PC(MonoMe(11,3)/MonoMe(11,5)); PC(MonoMe(11,3)/MonoMe(13,5)); PC(MonoMe(11,3)/MonoMe(9,5)); PC(MonoMe(11,5)/DiMe(11,3)); PC(MonoMe(11,5)/DiMe(11,5))

Protein: Phospholipase D2 (gene PLD2, UniProt O14939, HMDBP00080, locus 17p13.1); also called Choline phosphatase 2, PLD 2, PLD1C, Phosphatidylcholine-hydrolyzing phospholipase D2, hPLD2 (part 10 of 22)